One subsystem of blankName (QuantitativeBiology/ai-hackathon-humangem), a genome-scale metabolic model of Homo sapiens: 38 reactions and 9 genes.

1. MAR03326, EC 1.3.3.6
   FAD + hexacosenoyl-CoA -> FADH2 + trans,cis-2,17-hexacosadienoyl-CoA  (peroxisome)
   Genes: ACOX3 or ACOX1

2. MAR03327, EC 4.2.1.17
   H2O + trans,cis-2,17-hexacosadienoyl-CoA -> 3(S)-hydroxy-hexacosenoyl-CoA  (peroxisome)
   Genes: HADHA and EHHADH and ECI1 and ECI2

3. MAR03328, EC 1.1.1.35, 1.1.1.211
   3(S)-hydroxy-hexacosenoyl-CoA + NAD+ -> 3-oxo-hexacosenoyl-CoA + H+ + NADH  (peroxisome)
   Genes: ACAA1 and EHHADH and HSD17B4

4. MAR03329, EC 2.3.1.16
   3-oxo-hexacosenoyl-CoA + CoA -> (15Z)-tetracosenoyl-CoA + acetyl-CoA  (peroxisome)
   Genes: ACAA1 and MYO5B

5. MAR03330, EC 1.3.3.6
   (15Z)-tetracosenoyl-CoA + FAD -> FADH2 + trans,cis-2,15-tetracosadienoyl-CoA  (peroxisome)
   Genes: ACOX3 or ACOX1

6. MAR03331, EC 4.2.1.17
   H2O + trans,cis-2,15-tetracosadienoyl-CoA -> 3(S)-hydroxy-cis-15-tetracosaenoyl-CoA  (peroxisome)
   Genes: HADHA and EHHADH and ECI1 and ECI2

7. MAR03332, EC 1.1.1.35, 1.1.1.211
   3(S)-hydroxy-cis-15-tetracosaenoyl-CoA + NAD+ -> 3-oxo-cis-15-tetracosaenoyl-CoA + H+ + NADH  (peroxisome)
   Genes: ACAA1 and EHHADH and HSD17B4

8. MAR03333, EC 2.3.1.16
   3-oxo-cis-15-tetracosaenoyl-CoA + CoA -> (13Z)-docosenoyl-CoA + acetyl-CoA  (peroxisome)
   Genes: ACAA1 and MYO5B

9. MAR03334, EC 1.3.3.6
   (13Z)-docosenoyl-CoA + FAD -> FADH2 + trans,cis-2,13-docosadienoyl-CoA  (peroxisome)
   Genes: ACOX3 or ACOX1

10. MAR03335, EC 4.2.1.17
   H2O + trans,cis-2,13-docosadienoyl-CoA -> 3(S)-hydroxy-13-cis-docosenoyl-CoA  (peroxisome)
   Genes: HADHA and EHHADH and ECI1 and ECI2

11. MAR03336, EC 1.1.1.35, 1.1.1.211
   3(S)-hydroxy-13-cis-docosenoyl-CoA + NAD+ -> 3-oxo-13cis-docosenoyl-CoA + H+ + NADH  (peroxisome)
   Genes: ACAA1 and EHHADH and HSD17B4

12. MAR03337, EC 2.3.1.16
   3-oxo-13cis-docosenoyl-CoA + CoA -> (11Z)-eicosenoyl-CoA + acetyl-CoA  (peroxisome)
   Genes: ACAA1 and MYO5B

13. MAR03338, EC 1.3.3.6
   (11Z)-eicosenoyl-CoA + FAD -> FADH2 + trans,cis-2,11-eicosadienoyl-CoA  (peroxisome)
   Genes: ACOX3 or ACOX1

14. MAR03339, EC 4.2.1.17
   H2O + trans,cis-2,11-eicosadienoyl-CoA -> 3(S)-hydroxy-11-cis-eicosenoyl-CoA  (peroxisome)
   Genes: HADHA and EHHADH and ECI1 and ECI2

15. MAR03340, EC 1.1.1.35, 1.1.1.211
   3(S)-hydroxy-11-cis-eicosenoyl-CoA + NAD+ -> 3-oxo-11-cis-eicosenoyl-CoA + H+ + NADH  (peroxisome)
   Genes: ACAA1 and EHHADH and HSD17B4

16. MAR03341, EC 2.3.1.16
   3-oxo-11-cis-eicosenoyl-CoA + CoA -> acetyl-CoA + oleoyl-CoA  (peroxisome)
   Genes: ACAA1 and MYO5B

17. MAR03342, EC 1.3.3.6
   FAD + oleoyl-CoA -> FADH2 + trans,cis-octadeca-2,9-dienoyl-CoA  (peroxisome)
   Genes: ACOX3 or ACOX1

18. MAR03343, EC 4.2.1.17
   H2O + trans,cis-octadeca-2,9-dienoyl-CoA -> (S)-3-hydroxyoleyleoyl-CoA  (peroxisome)
   Genes: HADHA and EHHADH and ECI1 and ECI2

19. MAR03344, EC 1.1.1.35, 1.1.1.211
   (S)-3-hydroxyoleyleoyl-CoA + NAD+ -> 3-oxooleoyl-CoA + H+ + NADH  (peroxisome)
   Genes: ACAA1 and EHHADH and HSD17B4

20. MAR03345, EC 2.3.1.16
   3-oxooleoyl-CoA + CoA -> 7-hexadecenoyl-CoA + acetyl-CoA  (peroxisome)
   Genes: ACAA1 and MYO5B

21. MAR03346, EC 1.3.3.6
   7-hexadecenoyl-CoA + FAD -> FADH2 + trans,cis-hexadeca-2,7-dienoyl-CoA  (peroxisome)
   Genes: ACOX3 or ACOX1
   Evidence: PMID 1047780, 8973539, 11135616

22. MAR03347, EC 4.2.1.17
   H2O + trans,cis-hexadeca-2,7-dienoyl-CoA -> (S)-3-hydroxy-7-hexadecenoyl-CoA  (peroxisome)
   Genes: HADHA and EHHADH and ECI1 and ECI2
   Evidence: PMID 9920399, 10407780, 9568246, 7923814

23. MAR03348, EC 1.1.1.35, 1.1.1.211
   (S)-3-hydroxy-7-hexadecenoyl-CoA + NAD+ -> 3-oxo-7-hexadecenoyl-CoA + H+ + NADH  (peroxisome)
   Genes: ACAA1 and EHHADH and HSD17B4
   Evidence: PMID 7923814, 8319713, 11427448, 9920399

24. MAR03349, EC 2.3.1.16
   3-oxo-7-hexadecenoyl-CoA + CoA -> 5-tetradecenoyl-CoA + acetyl-CoA  (peroxisome)
   Genes: ACAA1 and MYO5B
   Evidence: PMID 7923814, 9920399, 9568246

25. MAR03350, EC 1.3.3.6
   5-tetradecenoyl-CoA + FAD -> FADH2 + trans,cis-myristo-2,5-dienoyl-CoA  (peroxisome)
   Genes: ACOX3 or ACOX1
   Evidence: PMID 1047780, 8973539, 11135616

26. MAR03351, EC 4.2.1.17
   H2O + trans,cis-myristo-2,5-dienoyl-CoA -> cis-(3S)-hydroxytetradec-5-enoyl-CoA  (peroxisome)
   Genes: HADHA and EHHADH and ECI1 and ECI2
   Evidence: PMID 9568246, 7923814, 9920399, 10407780

27. MAR03352, EC 1.1.1.35, 1.1.1.211
   cis-(3S)-hydroxytetradec-5-enoyl-CoA + NAD+ -> 3-oxomyrist-5-enoyl-CoA + H+ + NADH  (peroxisome)
   Genes: ACAA1 and EHHADH and HSD17B4
   Evidence: PMID 8319713, 11427448, 9920399, 7923814

28. MAR03353, EC 2.3.1.16
   3-oxomyrist-5-enoyl-CoA + CoA -> (3Z)-dodecenoyl-CoA + acetyl-CoA  (peroxisome)
   Genes: ACAA1 and MYO5B
   Evidence: PMID 9920399, 9568246, 7923814

29. 3-cis-Dodecenoyl-CoA delta3-cis-delta2-trans-isomerase, EC 5.3.3.8
   (2E)-dodecenoyl-CoA <-> (3Z)-dodecenoyl-CoA  (peroxisome)
   Genes: HADHA and EHHADH and ECI1 and ECI2
   Evidence: PMID 8486162
   Rhea 23719, 23716; KEGG R04100; MetaNetX MNXR97183

30. MAR03375, EC 5.3.3.8
   (2E)-dodecenoyl-CoA <-> (5Z)-dodecenoyl-CoA  (peroxisome)
   Genes: HADHA and EHHADH and ECI1 and ECI2

31. MAR03276, EC 1.3.99.3, 1.3.3.6
   FAD + palmitoleoyl-CoA <-> FADH2 + trans,cis-hexadeca-2,9-dienoyl-CoA  (peroxisome)
   Genes: ACOX3 or ACOX1
   Evidence: PMID 1047780, 11135616, 8973539

32. MAR03365, EC 4.2.1.17
   H2O + trans,cis-hexadeca-2,9-dienoyl-CoA -> (S)-3-hydroxypalmitoleoyl-CoA  (peroxisome)
   Genes: HADHA and EHHADH and ECI1 and ECI2
   Evidence: PMID 9920399, 10407780, 9568246, 7923814

33. MAR03367, EC 1.1.1.35, 1.1.1.211
   (S)-3-hydroxypalmitoleoyl-CoA + NAD+ -> 3-oxopalmitoleoyl-CoA + H+ + NADH  (peroxisome)
   Genes: ACAA1 and EHHADH and HSD17B4
   Evidence: PMID 7923814, 8319713, 11427448, 9920399

34. MAR03368, EC 2.3.1.16
   3-oxopalmitoleoyl-CoA + CoA -> (7Z)-tetradecenoyl-CoA + acetyl-CoA  (peroxisome)
   Genes: ACAA1 and MYO5B
   Evidence: PMID 7923814, 9920399, 9568246

35. MAR03289, EC 1.3.99.3, 1.3.3.6
   (7Z)-tetradecenoyl-CoA + FAD <-> FADH2 + trans,cis-myristo-2,7-dienoyl-CoA  (peroxisome)
   Genes: ACOX3 or ACOX1
   Evidence: PMID 1047780, 11135616, 8973539

36. MAR03370, EC 4.2.1.17
   H2O + trans,cis-myristo-2,7-dienoyl-CoA -> cis-(3S)-hydroxytetradec-7-enoyl-CoA  (peroxisome)
   Genes: HADHA and EHHADH and ECI1 and ECI2
   Evidence: PMID 9568246, 7923814, 9920399, 10407780

37. MAR03372, EC 1.1.1.35, 1.1.1.211
   cis-(3S)-hydroxytetradec-7-enoyl-CoA + NAD+ -> 3-oxomyrist-7-enoyl-CoA + H+ + NADH  (peroxisome)
   Genes: ACAA1 and EHHADH and HSD17B4
   Evidence: PMID 8319713, 11427448, 9920399, 7923814

38. MAR03373, EC 2.3.1.16
   3-oxomyrist-7-enoyl-CoA + CoA -> (5Z)-dodecenoyl-CoA + acetyl-CoA  (peroxisome)
   Genes: ACAA1 and MYO5B
   Evidence: PMID 9920399, 9568246, 7923814

Subsystem: Beta oxidation of unsaturated fatty acids (n-9) (peroxisomal)